KBase model GCF_000242895.2: Cysteine and methionine metabolism
Organism: Bacillus sp. 1NLA3E
19 reactions and 23 genes.
The model file names no subsystems; reactions are grouped by the subsystem or pathway that their identifiers have in BiGG, VMH, KEGG or MetaCyc, so a group may be only a fragment of its pathway.

1. acetyl-CoA:L-serine O-acetyltransferase, EC 2.3.1.30
   Acetyl-CoA + L-Serine -> CoA + O-Acetyl-L-serine  (cytosol)
   Genes: B1NLA3E_RS00560
   KEGG R00586

2. O3-acetyl-L-serine:hydrogen-sulfide 2-amino-2-carboxyethyltransferase, EC 2.5.1.47, 2.5.1.65
   H2S + O-Acetyl-L-serine -> Acetate + L-Cysteine  (cytosol)
   Genes: B1NLA3E_RS18165 and B1NLA3E_RS00405
   KEGG R00897

3. O-Acetyl-L-homoserine succinate-lyase (adding cysteine), EC 2.5.1.48
   L-Cysteine + O-Acetyl-L-homoserine <-> Acetate + H+ + Cystathionine  (cytosol)
   Genes: B1NLA3E_RS13465
   KEGG R03217

4. L-Cysteine hydrogen-sulfide-lyase (deaminating; pyruvate-forming), EC 4.1.99.1, 4.4.1.1, 4.4.1.28
   H2O + L-Cysteine -> NH3 + Pyruvate + H+ + H2S  (cytosol)
   Genes: B1NLA3E_RS16935 or (B1NLA3E_RS19940 and B1NLA3E_RS13470 and B1NLA3E_RS19950 and B1NLA3E_RS19300)
   KEGG R00782

5. O4-succinyl-L-homoserine:hydrogen sulfide S-(3-amino-3-carboxypropyl)transferase, EC 2.5.1.-, 2.5.1.48
   H2S + O-Succinyl-L-homoserine -> Succinate + Homocysteine  (cytosol)
   Genes: B1NLA3E_RS02500 and B1NLA3E_RS10155 and B1NLA3E_RS19530
   KEGG R01288

6. 5-Methyltetrahydrofolate:L-homocysteine S-methyltransferase, EC 2.1.1.13
   Homocysteine + 5-Methyltetrahydrofolate <-> L-Methionine + Tetrahydrofolate  (cytosol)
   Genes: B1NLA3E_RS13480
   KEGG R00946

7. ATP:L-methionine S-adenosyltransferase, EC 2.5.1.6
   H2O + ATP + L-Methionine -> Phosphate + PPi + S-Adenosyl-L-methionine + H+  (cytosol)
   Genes: B1NLA3E_RS18375
   KEGG R00177

8. S-Adenosyl-L-methionine:DNA (cytosine-5-)-methyltransferase, EC 2.1.1.37
   S-Adenosyl-L-methionine + DNA cytosine -> S-Adenosyl-homocysteine + H+ + DNA 5-methylcytosine  (cytosol)
   Genes: B1NLA3E_RS16950
   KEGG R04858

9. S-Adenosyl-L-homocysteine homocysteinylribohydrolase, EC 3.2.2.9
   H2O + S-Adenosyl-homocysteine <-> Adenine + S-Ribosylhomocysteine  (cytosol)
   Genes: B1NLA3E_RS16945
   KEGG R00194

10. Methylthioadenosine methylthioribohydrolase, EC 3.2.2.16, 3.2.2.9
   H2O + 5-Methylthioadenosine <-> Adenine + 5-Methylthio-D-ribose  (cytosol)
   Genes: B1NLA3E_RS16945
   KEGG R01401

11. S-Adenosyl-L-homocysteine hydrolase, EC 3.3.1.1
   H2O + S-Adenosyl-homocysteine -> Homocysteine + Adenosine  (cytosol)
   KEGG R00192

12. S-adenosyl-L-methionine carboxy-lyase [(5-deoxy-5-adenosyl)(3-aminopropyl)methylsulfonium-forming], EC 4.1.1.50
   S-Adenosyl-L-methionine + H+ -> CO2 + S-Adenosylmethioninamine  (cytosol)
   Genes: B1NLA3E_RS12850
   KEGG R00178

13. S-Adenosylmethioninamine:putrescine 3-aminopropyltransferase, EC 2.5.1.16
   Putrescine + S-Adenosylmethioninamine -> H+ + 5-Methylthioadenosine + Spermidine  (cytosol)
   Genes: B1NLA3E_RS11240 and B1NLA3E_RS22510 and B1NLA3E_RS03610
   KEGG R01920

14. L-methionine:oxidized-thioredoxin S-oxidoreductase, EC 1.8.4.13, 1.8.4.14
   H2O + L-Methionine + trdox <-> L-Methionine S-oxide + trdrd  (cytosol)
   Genes: B1NLA3E_RS14705
   KEGG R02025

15. O-acetyl-L-homoserine acetate-lyase (L-homocysteine forming)
   H2S2O3 + O-Acetyl-L-homoserine + trdrd -> Acetate + H+ + Sulfite + Homocysteine + trdox  (cytosol)
   Genes: B1NLA3E_RS13465 and B1NLA3E_RS02500 and B1NLA3E_RS10155 and B1NLA3E_RS19530
   KEGG R02026

16. 2-keto-4-methylthiobutyrate transamination, EC 2.6.1.5, 2.6.1.57
   L-Glutamate + 4-methylthio 2-oxobutyrate <-> 2-Oxoglutarate + L-Methionine  (cytosol)
   Genes: B1NLA3E_RS12285
   KEGG R07396

17. O-acetyl-L-homoserine:hydrogen sulfide S-(3-amino-3-carboxypropyl)transferase, EC 2.5.1.49, 4.2.99.10
   H2S + O-Acetyl-L-homoserine -> Acetate + Homocysteine  (cytosol)
   Genes: B1NLA3E_RS13465 and B1NLA3E_RS02500 and B1NLA3E_RS10155 and B1NLA3E_RS19530
   KEGG R01287

18. Succinyl-CoA:L-homoserine O-succinyltransferase, EC 2.3.1.46
   Succinyl-CoA + L-Homoserine -> CoA + O-Succinyl-L-homoserine  (cytosol)
   Genes: B1NLA3E_RS14980
   KEGG R01777

19. O-Succinyl-L-homoserine succinate-lyase (deaminating; 2-oxobutanoate-forming), EC 2.5.1.48, 4.3.1.-
   H2O + O-Succinyl-L-homoserine -> NH3 + Succinate + H+ + 2-Oxobutyrate  (cytosol)
   Genes: B1NLA3E_RS13465
   KEGG R00999